Fatty acid elongation in Enterobacter cloacae subsp. cloacae ENHKU01
Subsystem of Path2Models BMID000000142798, a genome-scale metabolic model of Enterobacter cloacae subsp. cloacae ENHKU01. It holds 25 reactions and 11 genes.
The model assigns no subsystems; reactions are grouped by the KEGG pathway of their KEGG reaction, so a group may be only a fragment of its pathway. Arrows are two-way because the pipeline did not curate directions.

1. butanoyl-CoA:acetyl-CoA C-butanoyltransferase (MNXR343_i), EC 2.3.1.155, 2.3.1.16, 2.3.1.9
   CoA + 3-oxohexanoyl-CoA <=> acetyl-CoA(4-) + butanoyl-CoA  (intracellular)
   Genes: ECENHK_09225 or ECENHK_18080 or ECENHK_15750

2. Hexanoyl-CoA:acetyl-CoA C-acyltransferase (MNXR344_i), EC 2.3.1.155, 2.3.1.16, 2.3.1.9
   CoA + 3-oxooctanoyl-CoA <=> acetyl-CoA(4-) + hexanoyl-CoA  (intracellular)
   Genes: ECENHK_15750

3. Octanoyl-CoA:acetyl-CoA C-acyltransferase (MNXR345_i), EC 2.3.1.155, 2.3.1.16, 2.3.1.9
   CoA + 3-oxodecanoyl-CoA <=> acetyl-CoA(4-) + octanoyl-CoA(4-)  (intracellular)
   Genes: ECENHK_15750

4. Decanoyl-CoA:acetyl-CoA C-acyltransferase (MNXR346_i), EC 2.3.1.155, 2.3.1.16, 2.3.1.9
   CoA + 3-oxolauroyl-CoA <=> acetyl-CoA(4-) + decanoyl-CoA  (intracellular)
   Genes: ECENHK_15750

5. Lauroyl-CoA:acetyl-CoA C-acyltransferase (MNXR347_i), EC 2.3.1.155, 2.3.1.16, 2.3.1.9
   CoA + 3-oxotetradecanoyl-CoA <=> acetyl-CoA(4-) + lauroyl-CoA(4-)  (intracellular)
   Genes: ECENHK_15750

6. myristoyl-CoA:acetylCoA C-myristoyltransferase (MNXR348_i), EC 2.3.1.155, 2.3.1.16, 2.3.1.9
   CoA + 3-oxopalmitoyl-CoA(4-) <=> acetyl-CoA(4-) + myristoyl-CoA(4-)  (intracellular)
   Genes: ECENHK_15750

7. trans-Tetradec-2-enoyl-CoA reductase (MNXR15513_i), EC 1.3.1.38, 1.3.1.8
   H(+) + NADPH + trans-tetradec-2-enoyl-CoA <=> myristoyl-CoA(4-) + NADP(+)  (intracellular)
   Genes: ECENHK_04545

8. hexadecanoyl-CoA:NADP+ trans-2-oxidoreductase (MNXR14765_i), EC 1.3.1.38, 1.3.1.8
   H(+) + (E)-hexadec-2-enoyl-CoA + NADPH <=> NADP(+) + palmitoyl-CoA  (intracellular)
   Genes: ECENHK_04545

9. trans-Dodec-2-enoyl-CoA reductase (MNXR15466_i), EC 1.3.1.38, 1.3.1.8
   H(+) + NADPH + trans-dodec-2-enoyl-CoA(4-) <=> lauroyl-CoA(4-) + NADP(+)  (intracellular)
   Genes: ECENHK_04545

10. trans-Dec-2-enoyl-CoA reductase (MNXR15771_i), EC 1.3.1.38, 1.3.1.8
   H(+) + trans-dec-2-enoyl-CoA + NADPH <=> decanoyl-CoA + NADP(+)  (intracellular)
   Genes: ECENHK_04545

11. trans-Oct-2-enoyl-CoA reductase (MNXR11079_i), EC 1.3.1.38, 1.3.1.8
   H(+) + NADPH + trans-oct-2-enoyl-CoA <=> octanoyl-CoA(4-) + NADP(+)  (intracellular)
   Genes: ECENHK_04545

12. trans-Hex-2-enoyl-CoA reductase (MNXR11078_i), EC 1.3.1.38, 1.3.1.8
   H(+) + NADPH + trans-hex-2-enoyl-CoA <=> NADP(+) + hexanoyl-CoA  (intracellular)
   Genes: ECENHK_04545

13. Palmitoyl-CoA hydrolase (MNXR1988_i), EC 3.1.2.2, 3.1.2.22
   H2O + palmitoyl-CoA <=> H(+) + palmitate + CoA  (intracellular)
   Genes: ECENHK_12550 or ECENHK_05230 or ECENHK_05455 or ECENHK_13405

14. (S)-hydroxyhexanoyl-CoA:NAD+ oxidoreductase (MNXR2901_i), EC 1.1.1.211, 1.1.1.35
   H(+) + NADH(2-) + 3-oxohexanoyl-CoA <=> (S)-3-hydroxyhexanoyl-CoA + NAD(+)  (intracellular)
   Genes: ECENHK_15745 or ECENHK_21130

15. (S)-Hydroxyhexanoyl-CoA hydro-lyase (MNXR1866_i), EC 4.2.1.-, 4.2.1.17, 4.2.1.74
   H2O + trans-hex-2-enoyl-CoA <=> (S)-3-hydroxyhexanoyl-CoA  (intracellular)
   Genes: ECENHK_10330 or ECENHK_15745 or ECENHK_21130

16. (S)-hydroxyoctanoyl-CoA:NAD+ oxidoreductase (MNXR2902_i), EC 1.1.1.211, 1.1.1.35
   H(+) + NADH(2-) + 3-oxooctanoyl-CoA <=> (S)-3-hydroxyoctanoyl-CoA + NAD(+)  (intracellular)
   Genes: ECENHK_15745 or ECENHK_21130

17. (S)-Hydroxyoctanoyl-CoA hydro-lyase (MNXR1867_i), EC 4.2.1.17, 4.2.1.74
   H2O + trans-oct-2-enoyl-CoA <=> (S)-3-hydroxyoctanoyl-CoA  (intracellular)
   Genes: ECENHK_10330 or ECENHK_15745 or ECENHK_21130

18. (S)-hydroxydecanoyl-CoA:NAD+ oxidoreductase (MNXR2903_i), EC 1.1.1.211, 1.1.1.35
   H(+) + NADH(2-) + 3-oxodecanoyl-CoA <=> (S)-3-hydroxydecanoyl-CoA + NAD(+)  (intracellular)
   Genes: ECENHK_15745 or ECENHK_21130

19. (S)-Hydroxydecanoyl-CoA hydro-lyase (MNXR1868_i), EC 4.2.1.17, 4.2.1.74
   H2O + trans-dec-2-enoyl-CoA <=> (S)-3-hydroxydecanoyl-CoA  (intracellular)
   Genes: ECENHK_10330 or ECENHK_15745 or ECENHK_21130

20. (S)-3-hydroxydodecanoyl-CoA:NAD+ oxidoreductase (MNXR2904_i), EC 1.1.1.211, 1.1.1.35
   H(+) + NADH(2-) + 3-oxolauroyl-CoA <=> (S)-3-hydroxylauroyl-CoA + NAD(+)  (intracellular)
   Genes: ECENHK_15745 or ECENHK_21130

21. (S)-3-Hydroxydodecanoyl-CoA hydro-lyase (MNXR1869_i), EC 4.2.1.17, 4.2.1.74
   H2O + trans-dodec-2-enoyl-CoA(4-) <=> (S)-3-hydroxylauroyl-CoA  (intracellular)
   Genes: ECENHK_10330 or ECENHK_15745 or ECENHK_21130

22. (S)-3-Hydroxytetradecanoyl-CoA:NAD+ oxidoreductase (MNXR2905_i), EC 1.1.1.211, 1.1.1.35
   H(+) + NADH(2-) + 3-oxotetradecanoyl-CoA <=> (S)-3-hydroxytetradecanoyl-CoA + NAD(+)  (intracellular)
   Genes: ECENHK_15745 or ECENHK_21130

23. (S)-3-Hydroxytetradecanoyl-CoA hydro-lyase (MNXR1870_i), EC 4.2.1.17, 4.2.1.74
   H2O + trans-tetradec-2-enoyl-CoA <=> (S)-3-hydroxytetradecanoyl-CoA  (intracellular)
   Genes: ECENHK_10330 or ECENHK_15745 or ECENHK_21130

24. (S)-3-Hydroxyhexadecanoyl-CoA:NAD+ oxidoreductase (MNXR2906_i), EC 1.1.1.211, 1.1.1.35
   H(+) + NADH(2-) + 3-oxopalmitoyl-CoA(4-) <=> NAD(+) + (S)-3-hydroxypalmitoyl-CoA  (intracellular)
   Genes: ECENHK_15745 or ECENHK_21130

25. (S)-3-Hydroxyhexadecanoyl-CoA hydro-lyase (MNXR1871_i), EC 4.2.1.17, 4.2.1.74
   H2O + (E)-hexadec-2-enoyl-CoA <=> (S)-3-hydroxypalmitoyl-CoA  (intracellular)
   Genes: ECENHK_10330 or ECENHK_15745 or ECENHK_21130

Genes: ECENHK_09225, ECENHK_18080, ECENHK_15750, ECENHK_15745, ECENHK_21130, ECENHK_10330, ECENHK_12550, ECENHK_05230, ECENHK_05455, ECENHK_13405, ECENHK_04545